A KEGG organism pathway
Organism: Salmonella enterica subsp. enterica serovar Typhimurium DT104 (Prokaryotes > Bacteria > Enterobacteria > Salmonella)
The steps and any description are KEGG's general ones. This genome's genes are matched to them by orthology.

## Reactions
L-Aspartate => 4-Phospho-L-aspartate. ATP + L-Aspartate <=> ADP + 4-Phospho-L-aspartate (R00480, EC 2.7.2.4). Catalysed by aspartate kinase: lysC (DT104_42141); bifunctional aspartokinase / homoserine dehydrogenase 1: thrA (DT104_00011); bifunctional aspartokinase / homoserine dehydrogenase 2: metL (DT104_41101).
Sulfate => Adenylyl sulfate. ATP + Sulfate <=> Diphosphate + Adenylyl sulfate (R00529, EC 2.7.7.4). Catalysed by sulfate adenylyltransferase subunit 1: cysN (DT104_29321); sulfate adenylyltransferase subunit 2: cysD (DT104_29331).
Pyruvate + L-Aspartate 4-semialdehyde => (2S,4S)-4-Hydroxy-2,3,4,5-tetrahydrodipicolinate. L-Aspartate 4-semialdehyde + Pyruvate <=> (2S,4S)-4-Hydroxy-2,3,4,5-tetrahydrodipicolinate + H2O (R10147, EC 4.3.3.7). Catalysed by 4-hydroxy-tetrahydrodipicolinate synthase: dapA (DT104_25411).
(2S,4S)-4-Hydroxy-2,3,4,5-tetrahydrodipicolinate => 2,3,4,5-Tetrahydrodipicolinate. 2,3,4,5-Tetrahydrodipicolinate + NAD+ + H2O <=> (2S,4S)-4-Hydroxy-2,3,4,5-tetrahydrodipicolinate + NADH + H+ (R04198, EC 1.17.1.8). Catalysed by 4-hydroxy-tetrahydrodipicolinate reductase: dapB (DT104_00641).
(2S,4S)-4-Hydroxy-2,3,4,5-tetrahydrodipicolinate => 2,3,4,5-Tetrahydrodipicolinate. 2,3,4,5-Tetrahydrodipicolinate + NADP+ + H2O <=> (2S,4S)-4-Hydroxy-2,3,4,5-tetrahydrodipicolinate + NADPH + H+ (R04199, EC 1.17.1.8). Catalysed by 4-hydroxy-tetrahydrodipicolinate reductase: dapB.

## Other genes on the map
asd (DT104_35221): aspartate-semialdehyde dehydrogenase [K00133; EC 1.2.1.11]

The pathway described above: Monobactam biosynthesis - Salmonella enterica subsp. enterica serovar Typhimurium DT104
KEGG pathway send00261
Class: Metabolism > Biosynthesis of other secondary metabolites

Monobactams are beta-lactam antibiotics containing a monocyclic beta-lactam nucleus, which is structurally different from penicillin and cephalosporin core structures with another fused ring. This diagram shows biosynthesis of nocardicin A, a naturally occurring monobactam, via the pentapeptide formed by condensation of L-4-hydroxyphenylglycine (L-pHPG), L-arginine and L-serine. Other naturally occurring monobactams are also shown but the biosynthetic pathway is not yet fully characterized. Sulfazecin and other 3-aminomonobactamic acid derivatives are derived from serine or threonine, and tabtoxinine-beta-lactam is a phytotoxin. Aztreonam, a synthetic monobactam originally isolated as SQ 26,180 from Chromobacterium violaceum, is the first clinically used monobactam.
